One subsystem of KBase model GCF_000013225.1, a genome-scale metabolic model of Synechococcus sp. JA-2-3B'a(2-13): 4 reactions and 6 genes.
The model file names no subsystems; reactions are grouped by the subsystem or pathway that their identifiers have in BiGG, VMH, KEGG or MetaCyc, so a group may be only a fragment of its pathway.

- H+ + H2CO3 <=> H2O + CO2 in the cytosol. carbonate hydro-lyase (carbon-dioxide-forming) (EC 4.2.1.1), encoded by CYB_RS13620. KEGG R00132.
- 3 NADH + 5 H+ + Nitrite => 2 H2O + 3 NAD + NH3 in the cytosol. ammonium-hydroxide:NADP+ oxidoreductase (EC 1.6.6.-, 1.7.1.15, 1.7.1.4), encoded by CYB_RS00175.
- 2 H2O + NH3 + 6 Oxidizedferredoxin <=> 8 H+ + Nitrite + 6 Reducedferredoxin in the cytosol. Ammonia:ferredoxin oxidoreductase (EC 1.7.7.1), encoded by CYB_RS00145. KEGG R00790.
- 16 H2O + 16 ATP + N2 + 8 Reducedferredoxin <=> 16 ADP + 16 Phosphate + 2 NH3 + 6 H+ + 8 Oxidizedferredoxin + H2 in the cytosol. reduced ferredoxin:dinitrogen oxidoreductase (ATP-hydrolysing) (EC 1.18.6.1), encoded by CYB_RS01990 or CYB_RS01995 or CYB_RS01985. KEGG R05185.

Subsystem: Nitrogen metabolism